D-myo-inositol (1,3,4)-trisphosphate biosynthesis in Thalassiosira pseudonana
Subsystem of 16bestgem Thalassiosira pseudonana, a genome-scale metabolic model of Thalassiosira pseudonana. It holds 3 reactions and 8 genes.

1. ATP:1D-myo-inositol-1,4,5-trisphosphate 3-phosphotransferase (2.7.1.127-RXN)
   D-myo-inositol (1,4,5)-trisphosphate + ATP => H+ + D-myo-inositol (1,3,4,5)-tetrakisphosphate + ADP  (cytosol)
   Genes: THAPSDRAFT_8726

2. D-myo-Inositol 1,3,4,5-tetrakisphosphate 3-phosphohydrolase (3.1.3.62-RXN)
   D-myo-inositol (1,3,4,5)-tetrakisphosphate + H2O => D-myo-inositol (1,4,5)-trisphosphate + phosphate  (cytosol)
   Genes: (THAPSDRAFT_264728) or (THAPSDRAFT_269714) or (THAPSDRAFT_35055)

3. phosphatidylinositol phosphatase (RXN-8730)
   D-myo-inositol (1,3,4,5)-tetrakisphosphate + H2O => D-myo-inositol (1,3,4)-trisphosphate + phosphate  (cytosol)
   Genes: (THAPSDRAFT_25669) or (THAPSDRAFT_261937) or (THAPSDRAFT_264570) or (THAPSDRAFT_2555)